iOpol (iAMB-RWTH-Aachen/Opol-GSMM): Inositol phosphate Metabolism
Organism: an organism or community that the file does not name
14 reactions and 3 genes.
The model file names no subsystems; reactions are grouped by the subsystem or pathway that their identifiers have in BiGG, VMH, KEGG or MetaCyc, so a group may be only a fragment of its pathway.

reaction | equation | compartment | EC | gene rule | PMID
PI34BP4P_PP: 1-phosphatidylinositol-3,5-bisphosphate 5-phosphatase, yeast-specific | H2O + phosphatidyl-1D-myo-inositol 3,4-bisphosphate, yeast-specific -> Phosphate + 1-Phosphatidyl-1D-myo-inositol 3-phosphate | cytosol | - | OGAPODRAFT_82309 or OGAPODRAFT_92152 | -
PI3P4K_PP: phosphatidylinositol-3-phosphate 4-kinase, yeast-specific | ATP + 1-Phosphatidyl-1D-myo-inositol 3-phosphate -> ADP + H+ + phosphatidyl-1D-myo-inositol 3,4-bisphosphate, yeast-specific | cytosol | - | - | -
PMI23456PH: 1-diphosphoinositol-2,3,4,5,6-pentakisphosphate diphosphohydrolase | H2O + 1-diphosinositol pentakisphosphate -> 2 H+ + Phosphate + myo-Inositol hexakisphosphate | cytosol | - | OGAPODRAFT_89317 | -
PMI23456PS: 1-diphosphoinositol-2,3,4,5,6-pentakisphosphate synthase | ATP + H+ + myo-Inositol hexakisphosphate -> ADP + 1-diphosinositol pentakisphosphate | cytosol | - | OGAPODRAFT_89317 | -
DPMI2346PS1: 1-diphosphoinositol-2,3,4,5,6-pentakisphosphate kinase (1,5-bis(diphospho)inositol-2,3,4,6-tetrakisphosphate forming) | ATP + 1-diphosinositol pentakisphosphate -> ADP + 1,5-bis(diphospho)-1D-myo-inositol 2,3,4,6-tetrakisphosphate | cytosol | - | OGAPODRAFT_89317 | -
DPMI2346PH1: 1,5-bis(diphospho)inositol-2,3,4,6-tetrakisphosphate hydrolase to 1-diphosphoinositol-2,3,4,5,6-pentakisphosphate | H2O + 1,5-bis(diphospho)-1D-myo-inositol 2,3,4,6-tetrakisphosphate -> H+ + Phosphate + 1-diphosinositol pentakisphosphate | cytosol | - | OGAPODRAFT_89317 | -
DPMI2346PH5: 1,5-bis(diphospho)inositol-2,3,4,6-tetrakisphosphate hydrolase (5-diphosphoinositol-1,2,3,4,6-pentakisphosphate forming) | H2O + 1,5-bis(diphospho)-1D-myo-inositol 2,3,4,6-tetrakisphosphate -> H+ + Phosphate + 5-Diphosphoinositol pentakisphosphate | cytosol | - | OGAPODRAFT_89317 | -
DPMI2346PS5: 5-diphosphoinositol-1,2,3,4,6-pentakisphosphate kinase (1,5-bis(diphospho)inositol-2,3,4,6-tetrakisphosphate forming) | ATP + 5-Diphosphoinositol pentakisphosphate -> ADP + 1,5-bis(diphospho)-1D-myo-inositol 2,3,4,6-tetrakisphosphate | cytosol | - | OGAPODRAFT_89317 | -
DPMI1246PS5: 5-diphosphoinositol-1,2,3,4,6-pentakisphosphate kinase (3,5-bis(diphospho)inositol-1,2,4,6-tetrakisphosphate forming) | ATP + 5-Diphosphoinositol pentakisphosphate -> ADP + 3,5-bisdiphosphoinositol-1D-myo-inositol 2,3,4,6-tetrakisphosphate | cytosol | - | OGAPODRAFT_89317 | -
DPMI1246PH3: 3,5-bis(diphospho)inositol-1,2,4,6-tetrakisphosphate hydrolase (3-diphosphoinositol-1,2,4,5,6-pentakisphosphate forming) | H2O + 3,5-bisdiphosphoinositol-1D-myo-inositol 2,3,4,6-tetrakisphosphate -> H+ + Phosphate + 5-diphospho-1D-myo-inositol pentakisphosphate | cytosol | - | OGAPODRAFT_89317 | -
PMI12456PH: 3-diphosphoinositol-2,3,4,5,6-pentakisphosphate diphosphohydrolase | H2O + 5-diphospho-1D-myo-inositol pentakisphosphate -> 2 H+ + Phosphate + myo-Inositol hexakisphosphate | cytosol | - | OGAPODRAFT_89317 | -
PMI12456PS: 3-diphosphoinositol-2,3,4,5,6-pentakisphosphate synthase | ATP + H+ + myo-Inositol hexakisphosphate -> ADP + 5-diphospho-1D-myo-inositol pentakisphosphate | cytosol | - | OGAPODRAFT_89317 | -
DPMI1246PS3: 3-diphosphoinositol-1,2,4,5,6-pentakisphosphate kinase (3,5-bis(diphospho)inositol-1,2,4,6-tetrakisphosphate forming) | ATP + 5-diphospho-1D-myo-inositol pentakisphosphate -> ADP + 3,5-bisdiphosphoinositol-1D-myo-inositol 2,3,4,6-tetrakisphosphate | cytosol | - | OGAPODRAFT_89317 | -
DPMI1246PH5: 3,5-bis(diphospho)inositol-1,2,4,6-tetrakisphosphate hydrolase (5-diphosphoinositol-1,2,3,4,6-pentakisphosphate forming) | H2O + 3,5-bisdiphosphoinositol-1D-myo-inositol 2,3,4,6-tetrakisphosphate -> H+ + Phosphate + 5-Diphosphoinositol pentakisphosphate | cytosol | - | OGAPODRAFT_89317 | -